AGORA2 Escherichia coli O145 H28 str 4865 96: Glycerophospholipid metabolism (part 2 of 2)
Organism: Escherichia coli O145 H28 str 4865 96
190 reactions and 30 genes.

- H2O + Phosphatidylglycerophosphate (14-methyl-hexadecanoyl, anteiso-C17) → Phosphatidylglycerol (14-methyl-hexadecanoyl, anteiso-C17) + phosphate in the cytosol. anteisoheptadecanoyl-Phosphatidylglycerophosphate phosphohydrolase (EC 3.1.3.27), encoded by DC23_RS09995 or DC23_RS02995.
- CDP-1,2-dianteisoheptadecanoylglycerol (14-methyl-hexadecanoyl, anteiso-C17) + L-serine → CMP + H+ + Phosphatidylserine (14-methyl-hexadecanoyl, anteiso-C17) in the cytosol. anteisoheptadecanoyl-CDPdiacylglycerol-serine O-phosphatidyltransferase (EC 2.7.8.8), encoded by DC23_RS06115.
- H+ + Phosphatidylserine (14-methyl-hexadecanoyl, anteiso-C17) → CO2 + Phosphatidylethanolamine (14-methyl-hexadecanoyl, anteiso-C17) in the cytosol. anteisoheptadecanoyl-phosphatidylserine decarboxylase (EC 4.1.1.65), encoded by DC23_RS15825.
- Glycerol 3-phosphate + H+ + fa1coa,Iso-C14:0 CoA Isotetradecanoyl-CoA → 1-isotetradecanoyl-sn-glycerol 3-phosphate (12-methyl-tridecanoyl, iso-C14) + CoA in the cytosol. isotetradecanoyl-glycerol-3-phosphate O-acyltransferase (EC 2.3.1.15), encoded by DC23_RS14580 or (DC23_RS04310 and DC23_RS22375).
- 1-isotetradecanoyl-sn-glycerol 3-phosphate (12-methyl-tridecanoyl, iso-C14) + fa1coa,Iso-C14:0 CoA Isotetradecanoyl-CoA → CoA + H+ + 1,2-diisotetradecanoyl-sn-glycerol 3-phosphate (12-methyl-tridecanoyl, iso-C14) in the cytosol. isotetradecanoyl-1-acylglycerol-3-phosphate O-acyltransferase (EC 2.3.1.51), encoded by DC23_RS22535.
- CTP + H+ + 1,2-diisotetradecanoyl-sn-glycerol 3-phosphate (12-methyl-tridecanoyl, iso-C14) → CDP-1,2-diisotetradecanoylglycerol (12-methyl-tridecanoyl, iso-C14) + Diphosphate in the cytosol. isotetradecanoyl-phosphatidate cytidylyltransferase (EC 2.7.7.41), encoded by DC23_RS20405 or DC23_RS21310.
- CDP-1,2-diisotetradecanoylglycerol (12-methyl-tridecanoyl, iso-C14) + Glycerol 3-phosphate → CMP + H+ + Phosphatidylglycerophosphate (12-methyltridecanoyl, iso-C14) in the cytosol. isotetradecanoyl-CDPdiacylglycerolsn-glycerol-3-phosphate 3-phosphatidyltransferase (EC 2.7.8.5), encoded by DC23_RS04790 or DC23_RS21315.
- H2O + Phosphatidylglycerophosphate (12-methyltridecanoyl, iso-C14) → Phosphatidylglycerol (12-methyltridecanoyl, iso-C14) + phosphate in the cytosol. isotetradecanoyl-Phosphatidylglycerophosphate phosphohydrolase (EC 3.1.3.27), encoded by DC23_RS09995 or DC23_RS02995.
- CDP-1,2-diisotetradecanoylglycerol (12-methyl-tridecanoyl, iso-C14) + L-serine → CMP + H+ + Phosphatidylserine (12-methyl-tridecanoyl, iso-C14) in the cytosol. isotetradecanoyl-CDPdiacylglycerol-serine O-phosphatidyltransferase (EC 2.7.8.8), encoded by DC23_RS06115.
- H+ + Phosphatidylserine (12-methyl-tridecanoyl, iso-C14) → CO2 + Phosphatidylethanolamine (12-methyl-tridecanoyl, iso-C14) in the cytosol. isotetradecanoyl-phosphatidylserine decarboxylase (EC 4.1.1.65), encoded by DC23_RS15825.
- Glycerol 3-phosphate + H+ + fa3coa,Iso-C15:0 CoA Isopentadecanoyl-CoA → 1-isopentadecanoyl-sn-glycerol 3-phosphate (13-methyl-tetradecanoyl, iso-C15) + CoA in the cytosol. isopentadecanoyl-glycerol-3-phosphate O-acyltransferase (EC 2.3.1.15), encoded by DC23_RS14580 or (DC23_RS04310 and DC23_RS22375).
- 1-isopentadecanoyl-sn-glycerol 3-phosphate (13-methyl-tetradecanoyl, iso-C15) + fa3coa,Iso-C15:0 CoA Isopentadecanoyl-CoA → CoA + H+ + 1,2-diisopentadecanoyl-sn-glycerol 3-phosphate (13-methyl-tetradecanoyl, iso-C15) in the cytosol. isopentadecanoyl-1-acylglycerol-3-phosphate O-acyltransferase (EC 2.3.1.51), encoded by DC23_RS22535.
- CTP + H+ + 1,2-diisopentadecanoyl-sn-glycerol 3-phosphate (13-methyl-tetradecanoyl, iso-C15) → CDP-1,2-diisopentadecanoylglycerol (13-methyl-tetradecanoyl, iso-C15) + Diphosphate in the cytosol. isopentadecanoyl-phosphatidate cytidylyltransferase (EC 2.7.7.41), encoded by DC23_RS21310 or DC23_RS20405.
- CDP-1,2-diisopentadecanoylglycerol (13-methyl-tetradecanoyl, iso-C15) + Glycerol 3-phosphate → CMP + H+ + Phosphatidylglycerophosphate (13-methyltetradecanoyl, iso-C15) in the cytosol. isopentadecanoyl-CDPdiacylglycerolsn-glycerol-3-phosphate 3-phosphatidyltransferase (EC 2.7.8.5), encoded by DC23_RS04790 or DC23_RS21315.
- H2O + Phosphatidylglycerophosphate (13-methyltetradecanoyl, iso-C15) → Phosphatidylglycerol (13-methyltetradecanoyl, iso-C15) + phosphate in the cytosol. isopentadecanoyl-Phosphatidylglycerophosphate phosphohydrolase (EC 3.1.3.27), encoded by DC23_RS09995 or DC23_RS02995.
- CDP-1,2-diisopentadecanoylglycerol (13-methyl-tetradecanoyl, iso-C15) + L-serine → CMP + H+ + Phosphatidylserine (13-methyl-tetradecanoyl, iso-C15) in the cytosol. isopentadecanoyl-CDPdiacylglycerol-serine O-phosphatidyltransferase (EC 2.7.8.8), encoded by DC23_RS06115.
- H+ + Phosphatidylserine (13-methyl-tetradecanoyl, iso-C15) → CO2 + Phosphatidylethanolamine (13-methyl-tetradecanoyl, iso-C15) in the cytosol. isopentadecanoyl-phosphatidylserine decarboxylase (EC 4.1.1.65), encoded by DC23_RS15825.
- Glycerol 3-phosphate + H+ + fa6coa,Iso-C16:0 CoA Isohexadecanoyl-CoA → 1-isohexadecanoyl-sn-glycerol 3-phosphate (14-methyl-pentadecanoyl, iso-C16) + CoA in the cytosol. isohexadecanoyl-glycerol-3-phosphate O-acyltransferase (EC 2.3.1.15), encoded by DC23_RS14580 or (DC23_RS04310 and DC23_RS22375).
- 1-isohexadecanoyl-sn-glycerol 3-phosphate (14-methyl-pentadecanoyl, iso-C16) + fa6coa,Iso-C16:0 CoA Isohexadecanoyl-CoA → CoA + H+ + 1,2-diisohexadecanoyl-sn-glycerol 3-phosphate (14-methyl-pentadecanoyl, iso-C16) in the cytosol. isohexadecanoyl-1-acylglycerol-3-phosphate O-acyltransferase (EC 2.3.1.51), encoded by DC23_RS22535.
- CTP + H+ + 1,2-diisohexadecanoyl-sn-glycerol 3-phosphate (14-methyl-pentadecanoyl, iso-C16) → CDP-1,2-diisohexadecanoylglycerol (14-methyl-pentadecanoyl, iso-C16) + Diphosphate in the cytosol. isohexadecanoyl-phosphatidate cytidylyltransferase (EC 2.7.7.41), encoded by DC23_RS21310 or DC23_RS20405.
- CDP-1,2-diisohexadecanoylglycerol (14-methyl-pentadecanoyl, iso-C16) + Glycerol 3-phosphate → CMP + H+ + Phosphatidylglycerophosphate (14-methylpentadecanoyl, iso-C16) in the cytosol. isohexadecanoyl-CDPdiacylglycerolsn-glycerol-3-phosphate 3-phosphatidyltransferase (EC 2.7.8.5), encoded by DC23_RS21315 or DC23_RS04790.
- H2O + Phosphatidylglycerophosphate (14-methylpentadecanoyl, iso-C16) → Phosphatidylglycerol (14-methylpentadecanoyl, iso-C16) + phosphate in the cytosol. isohexadecanoyl-Phosphatidylglycerophosphate phosphohydrolase (EC 3.1.3.27), encoded by DC23_RS09995 or DC23_RS02995.
- CDP-1,2-diisohexadecanoylglycerol (14-methyl-pentadecanoyl, iso-C16) + L-serine → CMP + H+ + Phosphatidylserine (14-methyl-pentadecanoyl, iso-C16) in the cytosol. isohexadecanoyl-CDPdiacylglycerol-serine O-phosphatidyltransferase (EC 2.7.8.8), encoded by DC23_RS06115.
- H+ + Phosphatidylserine (14-methyl-pentadecanoyl, iso-C16) → CO2 + Phosphatidylethanolamine (14-methyl-pentadecanoyl, iso-C16) in the cytosol. isohexadecanoyl-phosphatidylserine decarboxylase (EC 4.1.1.65), encoded by DC23_RS15825.
- Glycerol 3-phosphate + fa11coa, Iso-C17:0 CoA Isoheptadecanoyl-CoA → 1-isoheptadecanoyl-sn-glycerol 3-phosphate (15-methyl-hexadecanoyl, iso-C17) + CoA in the cytosol. isoheptadecanoyl-glycerol-3-phosphate O-acyltransferase (EC 2.3.1.15), encoded by DC23_RS14580 or (DC23_RS22375 and DC23_RS04310).
- 1-isoheptadecanoyl-sn-glycerol 3-phosphate (15-methyl-hexadecanoyl, iso-C17) + fa11coa, Iso-C17:0 CoA Isoheptadecanoyl-CoA → CoA + 1,2-diisoheptadecanoyl-sn-glycerol 3-phosphate (15-methyl-hexadecanoyl, iso-C17) in the cytosol. isoheptadecanoyl-1-acylglycerol-3-phosphate O-acyltransferase (EC 2.3.1.51), encoded by DC23_RS22535.
- CTP + H+ + 1,2-diisoheptadecanoyl-sn-glycerol 3-phosphate (15-methyl-hexadecanoyl, iso-C17) → CDP-1,2-diisoheptadecanoylglycerol (15-methyl-hexadecanoyl, iso-C17) + Diphosphate in the cytosol. isoheptadecanoyl-phosphatidate cytidylyltransferase (EC 2.7.7.41), encoded by DC23_RS21310 or DC23_RS20405.
- CDP-1,2-diisoheptadecanoylglycerol (15-methyl-hexadecanoyl, iso-C17) + Glycerol 3-phosphate → CMP + H+ + Phosphatidylglycerophosphate (15-methyl-hexadecanoyl, iso-C17) in the cytosol. isoheptadecanoyl-CDPdiacylglycerolsn-glycerol-3-phosphate 3-phosphatidyltransferase (EC 2.7.8.5), encoded by DC23_RS04790 or DC23_RS21315.
- H2O + Phosphatidylglycerophosphate (15-methyl-hexadecanoyl, iso-C17) → Phosphatidylglycerol (15-methyl-hexadecanoyl, iso-C17) + phosphate in the cytosol. isoheptadecanoyl-Phosphatidylglycerophosphate phosphohydrolase (EC 3.1.3.27), encoded by DC23_RS09995 or DC23_RS02995.
- CDP-1,2-diisoheptadecanoylglycerol (15-methyl-hexadecanoyl, iso-C17) + L-serine → CMP + H+ + Phosphatidylserine (15-methyl-hexadecanoyl, iso-C17) in the cytosol. isoheptadecanoyl-CDPdiacylglycerol-serine O-phosphatidyltransferase (EC 2.7.8.8), encoded by DC23_RS06115.
- H+ + Phosphatidylserine (15-methyl-hexadecanoyl, iso-C17) → CO2 + Phosphatidylethanolamine (15-methyl-hexadecanoyl, iso-C17) in the cytosol. isoheptadecanoyl-phosphatidylserine decarboxylase (EC 4.1.1.65), encoded by DC23_RS15825.
- Glycerol 3-phosphate + NAD+ ⇌ Dihydroxyacetone phosphate + H+ + NADH in the cytosol. Glycerol-3-Phosphate Dehydrogenase (NAD) (EC 1.1.1.94), encoded by DC23_RS10780.
- Dihydroxyacetone phosphate + H2O → glycerone + phosphate in the cytosol. Alkaline Phosphatase (EC 3.1.3.1), encoded by DC23_RS10160.
- Glycerol 3-phosphate + NADP+ → Dihydroxyacetone phosphate + H+ + NADPH in the cytosol. glycerol-3-phosphate dehydrogenase (NADP) (EC 1.1.1.94), encoded by DC23_RS10780.
- Glycerol 3-phosphate + Ubiquinone-8 → Dihydroxyacetone phosphate + Ubiquinol-8 in the cytosol. glycerol-3-phosphate dehydrogenase (ubiquinone-8) (EC 1.1.99.5), encoded by DC23_RS18980 or (DC23_RS17460 and DC23_RS17455).
- Glycerol 3-phosphate + Menaquinone 8 → Dihydroxyacetone phosphate + Menaquinol 8 in the cytosol. glycerol-3-phosphate dehydrogenase (menaquinone-8) (EC 1.1.99.5), encoded by DC23_RS18980 or (DC23_RS17455 and DC23_RS17460).
- 2-Demethylmenaquinone 8 + Glycerol 3-phosphate → 2-Demethylmenaquinol 8 + Dihydroxyacetone phosphate in the cytosol. glycerol-3-phosphate dehydrogenase (demethylmenaquinone-8) (EC 1.1.99.5), encoded by DC23_RS18980 or (DC23_RS17455 and DC23_RS17460).
- FAD + Glycerol 3-phosphate → Dihydroxyacetone phosphate + FADH2 in the cytosol. glycerol 3 phosphate dehydrogenase FAD irreversible, encoded by DC23_RS17455 or DC23_RS18980 or DC23_RS17460.
- CDP-1,2-ditetradecanoylglycerol + L-serine → CMP + H+ + phosphatidylserine (ditetradecanoyl, n-C14:0) in the cytosol. Phosphatidylserine syntase (n-C14:0) (EC 2.7.8.8), encoded by DC23_RS06115.
- H+ + phosphatidylserine (ditetradecanoyl, n-C14:0) → CO2 + phosphatidylethanolamine (ditetradecanoyl, n-C14:0) in the cytosol. Phosphatidylserine decarboxylase (n-C14:0) (EC 4.1.1.65), encoded by DC23_RS15825.
- ATP + CoA + Pimelate → AMP + Pimeloyl-CoA + Diphosphate in the cytosol. 6-carboxyhexanoate-CoA ligase (EC 6.2.1.14), no gene assigned.
- 1,2-Diacyl-sn-glycerol (didodecanoyl, n-C12:0) + ATP → ADP + H+ + 1,2-didodecanoyl-sn-glycerol 3-phosphate in the cytosol. diacylglycerol kinase (n-C12:0) (EC 2.7.1.107), encoded by DC23_RS02050 or DC23_RS14575.
- 1,2-Diacyl-sn-glycerol (ditetradecanoyl, n-C14:0) + ATP → ADP + H+ + 1,2-ditetradecanoyl-sn-glycerol 3-phosphate in the cytosol. diacylglycerol kinase (n-C14:0) (EC 2.7.1.107), encoded by DC23_RS14575 or DC23_RS02050.
- 1,2-Diacyl-sn-glycerol (ditetradec-7-enoyl, n-C14:1) + ATP → ADP + H+ + 1,2-ditetradec-7-enoyl-sn-glycerol 3-phosphate in the cytosol. diacylglycerol kinase (n-C14:1) (EC 2.7.1.107), encoded by DC23_RS02050 or DC23_RS14575.
- 1,2-Diacyl-sn-glycerol (dihexadecanoyl, n-C16:0) + ATP → ADP + H+ + 1,2-dihexadecanoyl-sn-glycerol 3-phosphate in the cytosol. diacylglycerol kinase (n-C16:0) (EC 2.7.1.107), encoded by DC23_RS14575 or DC23_RS02050.
- 1,2-Diacyl-sn-glycerol (dihexadec-9-enoyl, n-C16:1) + ATP → ADP + H+ + 1,2-dihexadec-9-enoyl-sn-glycerol 3-phosphate in the cytosol. diacylglycerol kinase (n-C16:1) (EC 2.7.1.107), encoded by DC23_RS02050 or DC23_RS14575.
- 1,2-Diacyl-sn-glycerol (dioctadecanoyl, n-C18:0) + ATP → ADP + H+ + 1,2-dioctadecanoyl-sn-glycerol 3-phosphate in the cytosol. diacylglycerol kinase (n-C18:0) (EC 2.7.1.107), encoded by DC23_RS02050 or DC23_RS14575.
- 1,2-Diacyl-sn-glycerol (dioctadec-11-enoyl, n-C18:1) + ATP → ADP + H+ + 1,2-dioctadec-11-enoyl-sn-glycerol 3-phosphate in the cytosol. diacylglycerol kinase (n-C18:1) (EC 2.7.1.107), encoded by DC23_RS14575 or DC23_RS02050.
- sn-Glycero-3-phosphocholine + H2O → Choline + Glycerol 3-phosphate + H+ in the cytosol. Glycerophosphodiester Phosphodiesterase (Glycerophosphocholine) (EC 3.1.4.2, 3.1.4.46), encoded by (DC23_RS01220 or DC23_RS18870) or DC23_RS17470.
- 1,2-Dianteisoheptadecanoyl-sn-glycerol + ATP → ADP + H+ + 1,2-dianteisoheptadecanoyl-sn-glycerol 3-phosphate (14-methyl-hexadecanoyl, anteiso-C17) in the cytosol. anteisoheptadecanoyl-Diacylglycerol kinase (EC 2.7.1.107), encoded by DC23_RS14575 or DC23_RS02050.
- 1,2-Dianteisopentadecanoyl-sn-glycerol + ATP → ADP + H+ + 1,2-dianteisopentadecanoyl-sn-glycerol 3-phosphate (12-methyl-tetradecanoyl, anteiso-C15) in the cytosol. anteisopentadecanoyl-Diacylglycerol kinase (EC 2.7.1.107), encoded by DC23_RS02050 or DC23_RS14575.
- 1,2-Diisoheptadecanoyl-sn-glycerol + ATP → ADP + H+ + 1,2-diisoheptadecanoyl-sn-glycerol 3-phosphate (15-methyl-hexadecanoyl, iso-C17) in the cytosol. isoheptadecanoyl-Diacylglycerol kinase (EC 2.7.1.107), encoded by DC23_RS14575 or DC23_RS02050.
- 1,2-Diisohexadecanoyl-sn-glycerol + ATP → ADP + H+ + 1,2-diisohexadecanoyl-sn-glycerol 3-phosphate (14-methyl-pentadecanoyl, iso-C16) in the cytosol. isohexadecanoyl-Diacylglycerol kinase (EC 2.7.1.107), encoded by DC23_RS14575 or DC23_RS02050.
- 1,2-Diisopentadecanoyl-sn-glycerol + ATP → ADP + H+ + 1,2-diisopentadecanoyl-sn-glycerol 3-phosphate (13-methyl-tetradecanoyl, iso-C15) in the cytosol. isopentadecanoyl-Diacylglycerol kinase (EC 2.7.1.107), encoded by DC23_RS14575 or DC23_RS02050.
- 1,2-Diisotetradecanoyl-sn-glycerol + ATP → ADP + H+ + 1,2-diisotetradecanoyl-sn-glycerol 3-phosphate (12-methyl-tridecanoyl, iso-C14) in the cytosol. isotetradecanoyl-Diacylglycerol kinase (EC 2.7.1.107), encoded by DC23_RS02050 or DC23_RS14575.
- 1-Acyl-sn-glycero-3-phosphoethanolamine (n-C12:0) + H2O → laurate + sn-Glycero-3-phosphoethanolamine + H+ in the cytosol. Lysophospholipase L1 (2-acylglycerophosphoethanolamine, n-C12:0) (EC 3.1.1.5), encoded by DC23_RS05710.
- sn-Glycero-3-phosphoethanolamine + H2O → Ethanolamine + Glycerol 3-phosphate + H+ in the cytosol. Glycerophosphodiester phosphodiesterase (Glycerophosphoethanolamine) (EC 3.1.4.46), encoded by (DC23_RS01220 or DC23_RS18870) or DC23_RS17470.
- 1-Acyl-sn-glycero-3-phosphoethanolamine (n-C14:0) + H2O → sn-Glycero-3-phosphoethanolamine + H+ + tetradecanoate (n-C14:0) in the cytosol. Lysophospholipase L1 (2-acylglycerophosphoethanolamine, n-C14:0) (EC 3.1.1.5), encoded by DC23_RS05710.
- 1-Acyl-sn-glycero-3-phosphoethanolamine (n-C14:1) + H2O → sn-Glycero-3-phosphoethanolamine + H+ + tetradecenoate (n-C14:1) in the cytosol. Lysophospholipase L1 (2-acylglycerophosphoethanolamine, n-C14:1) (EC 3.1.1.5), encoded by DC23_RS05710.
- 1-Acyl-sn-glycero-3-phosphoethanolamine (n-C16:0) + H2O → sn-Glycero-3-phosphoethanolamine + H+ + Hexadecanoate (n-C16:0) in the cytosol. Lysophospholipase L1 (2-acylglycerophosphoethanolamine, n-C16:0) (EC 3.1.1.5), encoded by DC23_RS05710.
- 1-Acyl-sn-glycero-3-phosphoethanolamine (n-C16:1) + H2O → sn-Glycero-3-phosphoethanolamine + H+ + Hexadecenoate (n-C16:1) in the cytosol. Lysophospholipase L1 (2-acylglycerophosphoethanolamine, n-C16:1) (EC 3.1.1.5), encoded by DC23_RS05710.
- 1-Acyl-sn-glycero-3-phosphoethanolamine (n-C18:0) + H2O → sn-Glycero-3-phosphoethanolamine + H+ + octadecanoate (n-C18:0) in the cytosol. Lysophospholipase L1 (2-acylglycerophosphoethanolamine, n-C18:0) (EC 3.1.1.5), encoded by DC23_RS05710.
- 1-Acyl-sn-glycero-3-phosphoethanolamine (n-C18:1) + H2O → sn-Glycero-3-phosphoethanolamine + H+ + octadecenoate (n-C18:1) in the cytosol. Lysophospholipase L1 (2-acylglycerophosphoethanolamine, n-C18:1) (EC 3.1.1.5), encoded by DC23_RS05710.
- 1-Acyl-sn-glycero-3-phosphoglycerol (n-C12:0) + H2O → laurate + Glycerophosphoglycerol + H+ in the cytosol. Lysophospholipase L1 (2-acylglycerophosphoglycerol, n-C12:0) (EC 3.1.1.5), encoded by DC23_RS05710.
- Glycerophosphoglycerol + H2O → Glycerol 3-phosphate + Glycerol + H+ in the cytosol. Glycerophosphodiester phosphodiesterase (Glycerophosphoglycerol) (EC 3.1.4.46), encoded by (DC23_RS18870 or DC23_RS01220) or DC23_RS17470.
- 1-Acyl-sn-glycero-3-phosphoglycerol (n-C14:0) + H2O → Glycerophosphoglycerol + H+ + tetradecanoate (n-C14:0) in the cytosol. Lysophospholipase L1 (2-acylglycerophosphoglycerol, n-C14:0) (EC 3.1.1.5), encoded by DC23_RS05710.
- 1-Acyl-sn-glycero-3-phosphoglycerol (n-C14:1) + H2O → Glycerophosphoglycerol + H+ + tetradecenoate (n-C14:1) in the cytosol. Lysophospholipase L1 (2-acylglycerophosphoglycerol, n-C14:1) (EC 3.1.1.5), encoded by DC23_RS05710.
- 1-Acyl-sn-glycero-3-phosphoglycerol (n-C16:0) + H2O → Glycerophosphoglycerol + H+ + Hexadecanoate (n-C16:0) in the cytosol. Lysophospholipase L1 (2-acylglycerophosphoglycerol, n-C16:0) (EC 3.1.1.5), encoded by DC23_RS05710.
- 1-Acyl-sn-glycero-3-phosphoglycerol (n-C16:1) + H2O → Glycerophosphoglycerol + H+ + Hexadecenoate (n-C16:1) in the cytosol. Lysophospholipase L1 (2-acylglycerophosphoglycerol, n-C16:1) (EC 3.1.1.5), encoded by DC23_RS05710.
- 1-Acyl-sn-glycero-3-phosphoglycerol (n-C18:0) + H2O → Glycerophosphoglycerol + H+ + octadecanoate (n-C18:0) in the cytosol. Lysophospholipase L1 (2-acylglycerophosphoglycerol, n-C18:0) (EC 3.1.1.5), encoded by DC23_RS05710.
- 1-Acyl-sn-glycero-3-phosphoglycerol (n-C18:1) + H2O → Glycerophosphoglycerol + H+ + octadecenoate (n-C18:1) in the cytosol. Lysophospholipase L1 (2-acylglycerophosphoglycerol, n-C18:1) (EC 3.1.1.5), encoded by DC23_RS05710.
- 2-dodecanoyl-sn-glycerol 3-phosphate + H2O → laurate + Glycerol 3-phosphate + 2 H+ in the cytosol. Lysophospholipase L2 (2-acylglycerophosphotidate, n-C12:0) (EC 3.1.1.5), encoded by DC23_RS05710.
- 2-tetradecanoyl-sn-glycerol 3-phosphate + H2O → Glycerol 3-phosphate + 2 H+ + tetradecanoate (n-C14:0) in the cytosol. Lysophospholipase L2 (2-acylglycerophosphotidate, n-C14:0) (EC 3.1.1.5), encoded by DC23_RS05710.
- 2-tetradec-7-enoyl-sn-glycerol 3-phosphate + H2O → Glycerol 3-phosphate + 2 H+ + tetradecenoate (n-C14:1) in the cytosol. Lysophospholipase L2 (2-acylglycerophosphotidate, n-C14:1) (EC 3.1.1.5), encoded by DC23_RS05710.
- 2-hexadecanoyl-sn-glycerol 3-phosphate + H2O → Glycerol 3-phosphate + 2 H+ + Hexadecanoate (n-C16:0) in the cytosol. Lysophospholipase L2 (2-acylglycerophosphotidate, n-C16:0) (EC 3.1.1.5), encoded by DC23_RS05710.
- 2-hexadec-9-enoyl-sn-glycerol 3-phosphate + H2O → Glycerol 3-phosphate + 2 H+ + Hexadecenoate (n-C16:1) in the cytosol. Lysophospholipase L2 (2-acylglycerophosphotidate, n-C16:1) (EC 3.1.1.5), encoded by DC23_RS05710.
- 2-octadecanoyl-sn-glycerol 3-phosphate + H2O → Glycerol 3-phosphate + 2 H+ + octadecanoate (n-C18:0) in the cytosol. Lysophospholipase L2 (2-acylglycerophosphotidate, n-C18:0) (EC 3.1.1.5), encoded by DC23_RS05710.
- 2-octadec-11-enoyl-sn-glycerol 3-phosphate + H2O → Glycerol 3-phosphate + 2 H+ + octadecenoate (n-C18:1) in the cytosol. Lysophospholipase L2 (2-acylglycerophosphotidate, n-C18:1) (EC 3.1.1.5), encoded by DC23_RS05710.
- 2-Acyl-sn-glycero-3-phosphoethanolamine (n-C12:0) + H2O → laurate + sn-Glycero-3-phosphoethanolamine + H+ in the cytosol. Lysophospholipase L2 (2-acylglycerophosphoethanolamine, n-C12:0) (EC 3.1.1.5), encoded by DC23_RS05710.
- 2-Acyl-sn-glycero-3-phosphoethanolamine (n-C14:0) + H2O → sn-Glycero-3-phosphoethanolamine + H+ + tetradecanoate (n-C14:0) in the cytosol. Lysophospholipase L2 (2-acylglycerophosphoethanolamine, n-C14:0) (EC 3.1.1.5), encoded by DC23_RS05710.
- 2-Acyl-sn-glycero-3-phosphoethanolamine (n-C14:1) + H2O → sn-Glycero-3-phosphoethanolamine + H+ + tetradecenoate (n-C14:1) in the cytosol. Lysophospholipase L2 (2-acylglycerophosphoethanolamine, n-C14:1) (EC 3.1.1.5), encoded by DC23_RS05710.
- 2-Acyl-sn-glycero-3-phosphoethanolamine (n-C16:0) + H2O → sn-Glycero-3-phosphoethanolamine + H+ + Hexadecanoate (n-C16:0) in the cytosol. Lysophospholipase L2 (2-acylglycerophosphoethanolamine, n-C16:0) (EC 3.1.1.5), encoded by DC23_RS05710.
- 2-Acyl-sn-glycero-3-phosphoethanolamine (n-C16:1) + H2O → sn-Glycero-3-phosphoethanolamine + H+ + Hexadecenoate (n-C16:1) in the cytosol. Lysophospholipase L2 (2-acylglycerophosphoethanolamine, n-C16:1) (EC 3.1.1.5), encoded by DC23_RS05710.
- 2-Acyl-sn-glycero-3-phosphoethanolamine (n-C18:0) + H2O → sn-Glycero-3-phosphoethanolamine + H+ + octadecanoate (n-C18:0) in the cytosol. Lysophospholipase L2 (2-acylglycerophosphoethanolamine, n-C18:0) (EC 3.1.1.5), encoded by DC23_RS05710.
- 2-Acyl-sn-glycero-3-phosphoethanolamine (n-C18:1) + H2O → sn-Glycero-3-phosphoethanolamine + H+ + octadecenoate (n-C18:1) in the cytosol. Lysophospholipase L2 (2-acylglycerophosphoethanolamine, n-C18:1) (EC 3.1.1.5), encoded by DC23_RS05710.
- 2-Acyl-sn-glycero-3-phosphoglycerol (n-C12:0) + H2O → laurate + Glycerophosphoglycerol + H+ in the cytosol. Lysophospholipase L2 (2-acylglycerophosphoglycerol, n-C12:0) (EC 3.1.1.5), encoded by DC23_RS05710.
- 2-Acyl-sn-glycero-3-phosphoglycerol (n-C14:0) + H2O → Glycerophosphoglycerol + H+ + tetradecanoate (n-C14:0) in the cytosol. Lysophospholipase L2 (2-acylglycerophosphoglycerol, n-C14:0) (EC 3.1.1.5), encoded by DC23_RS05710.
- 2-Acyl-sn-glycero-3-phosphoglycerol (n-C14:1) + H2O → Glycerophosphoglycerol + H+ + tetradecenoate (n-C14:1) in the cytosol. Lysophospholipase L2 (2-acylglycerophosphoglycerol, n-C14:1) (EC 3.1.1.5), encoded by DC23_RS05710.
- 2-Acyl-sn-glycero-3-phosphoglycerol (n-C16:0) + H2O → Glycerophosphoglycerol + H+ + Hexadecanoate (n-C16:0) in the cytosol. Lysophospholipase L2 (2-acylglycerophosphoglycerol, n-C16:0) (EC 3.1.1.5), encoded by DC23_RS05710.
- 2-Acyl-sn-glycero-3-phosphoglycerol (n-C16:1) + H2O → Glycerophosphoglycerol + H+ + Hexadecenoate (n-C16:1) in the cytosol. Lysophospholipase L2 (2-acylglycerophosphoglycerol, n-C16:1) (EC 3.1.1.5), encoded by DC23_RS05710.
- 2-Acyl-sn-glycero-3-phosphoglycerol (n-C18:0) + H2O → Glycerophosphoglycerol + H+ + octadecanoate (n-C18:0) in the cytosol. Lysophospholipase L2 (2-acylglycerophosphoglycerol, n-C18:0) (EC 3.1.1.5), encoded by DC23_RS05710.
- 2-Acyl-sn-glycero-3-phosphoglycerol (n-C18:1) + H2O → Glycerophosphoglycerol + H+ + octadecenoate (n-C18:1) in the cytosol. Lysophospholipase L2 (2-acylglycerophosphoglycerol, n-C18:1) (EC 3.1.1.5), encoded by DC23_RS05710.